One subsystem of SRR9205578.asm1 (Gibbons-Lab/2021_microbiome_course_data), a genome-scale metabolic model of an organism or community that the file does not name: 27 reactions and 18 genes.
The model file names no subsystems; reactions are grouped by the subsystem or pathway that their identifiers have in BiGG, VMH, KEGG or MetaCyc, so a group may be only a fragment of its pathway.

1. Acireductone dioxygenase, EC 1.13.11.54
   1,2-Dihydroxy-5-(methylthio)pent-1-en-3-one + O2 → 4-Methylthio-2-oxobutanoate + Formate + H+  (cytosol)

2. Methionine transaminase, EC 2.6.1.5, 2.6.1.57
   4-Methylthio-2-oxobutanoate + L-Glutamate ⇌ 2-Oxoglutarate + H+ + L-Methionine  (cytosol)
   Genes: k141_26_7

3. Methionine adenosyltransferase, EC 2.5.1.6
   ATP + H2O + L-Methionine → S-Adenosyl-L-methionine + Phosphate + Diphosphate  (cytosol)
   Genes: k141_11_30

4. Cytosine 5 methyltransferase, EC 2.1.1.37
   S-Adenosyl-L-methionine + Cytosine ⇌ 5-Methylcytosine + S-Adenosyl-L-homocysteine + H+  (cytosol)

5. S-adenosylhomocysteine nucleosidase, EC 3.2.2.9
   S-Adenosyl-L-homocysteine + H2O → Adenine + S-Ribosyl-L-homocysteine  (cytosol)
   Genes: k141_12_302

6. Adenosylhomocysteinase, EC 3.3.1.1
   S-Adenosyl-L-homocysteine + H2O ⇌ Adenosine + L-Homocysteine  (cytosol)
   Genes: k141_11_31

7. Cystathionine beta synthase, EC 4.2.1.22
   L-Homocysteine + L-Serine → L-Cystathionine + H2O  (cytosol)
   Genes: k141_12_146 or k141_14_75

8. Cystathionine g lyase, EC 4.4.1.1
   L-Cystathionine + H2O → 2-Oxobutanoate + L-Cysteine + Ammonium  (cytosol)
   Genes: k141_12_147 or k141_6_221

9. Metb1 (rev), EC 2.5.1.48
   O Acetyl L homoserine + L-Cysteine ⇌ Acetate + L-Cystathionine + H+  (cytosol)
   Genes: k141_12_147

10. HCYSS2
   Acetate + H+ + L-Homocysteine + Sulfite + Oxidized thioredoxin → O Acetyl L homoserine + Reduced thioredoxin + Thiosulfate  (cytosol)
   Genes: k141_12_147

11. O acetylhomoserine  thiol  lyase, EC 2.5.1.49
   O Acetyl L homoserine + Methanethiol → Acetate + H+ + L-Methionine  (cytosol)
   Genes: k141_12_147 or (k141_12_146 and k141_6_221)

12. Methionine g lyase, EC 4.4.1.11
   H2O + L-Methionine → 2-Oxobutanoate + Methanethiol + Ammonium  (cytosol)
   Genes: k141_12_147 or k141_6_221

13. Methionine oxidation (spontaneous)
   Hydrogen peroxide + L-Methionine → H2O + L-Methionine Sulfoxide  (cytosol)
   Genes: none (spontaneous)

14. L-methionine-S-oxide reductase, EC 1.8.4.13, 1.8.4.14
   L-Methionine Sulfoxide + Reduced thioredoxin → H2O + L-Methionine + Oxidized thioredoxin  (cytosol)
   Genes: k141_17_77 or k141_6_120 or (k141_17_77 and k141_6_120)

15. Methionine oxidation 2 (spontaneous)
   Hydrogen peroxide + L-Methionine → H2O + L-methionine-R-sulfoxide  (cytosol)
   Genes: none (spontaneous)

16. L-methionine-R-sulfoxide reductase, EC 1.8.4.14
   L-methionine-R-sulfoxide + Reduced thioredoxin → H2O + L-Methionine + Oxidized thioredoxin  (cytosol)
   Genes: k141_14_46 or k141_17_77 or k141_6_120 or (k141_17_77 and k141_6_120)

17. MS_1
   L-Homocysteine + 5 Methyltetrahydropteroyltri L glutamate C25H36N8O12 ⇌ Tetrahydropteroyltri L glutamate C24H34N8O12 + L-Methionine  (cytosol)
   Genes: k141_23_93

18. O acetylhomoserine  thiol  lyase, EC 2.5.1.49
   O Acetyl L homoserine + Hydrogen sulfide → Acetate + H+ + L-Homocysteine  (cytosol)
   Genes: k141_12_147 or k141_6_221

19. Homocysteine S-methyltransferase, EC 2.1.1.10
   S-Adenosyl-L-methionine + L-Homocysteine → S-Adenosyl-L-homocysteine + H+ + L-Methionine  (cytosol)
   Genes: k141_12_190 or k141_6_73

20. Methionine synthase, EC 2.1.1.13
   5-Methyltetrahydrofolate + L-Homocysteine → H+ + L-Methionine + 5,6,7,8-Tetrahydrofolate  (cytosol)
   Genes: k141_12_190 or k141_19_7 or (k141_12_190 and k141_19_7)

21. 5 methyltetrahydropteroyltriglutamate homocysteine S methyltransferase, EC 2.1.1.14
   L-Homocysteine + 5 Methyltetrahydropteroyltri L glutamate C25H36N8O12 → Tetrahydropteroyltri L glutamate C24H34N8O12 + L-Methionine  (cytosol)
   Genes: k141_19_7

22. O succinylhomoserine lyase  H2S, EC 2.5.1.-, 2.5.1.48
   Hydrogen sulfide + O-Succinyl-L-homoserine ⇌ L-Homocysteine + Succinate + H+  (cytosol)
   Genes: k141_12_147 or k141_6_221

23. O-succinylhomoserine lyase (H2S), EC 2.5.1.-, 2.5.1.48
   Hydrogen sulfide + O-Succinyl-L-homoserine ⇌ H+ + L-Homocysteine + Succinate  (cytosol)
   Genes: k141_12_147

24. Cystathionine b-lyase, EC 4.4.1.8
   L-Cystathionine + H2O → L-Homocysteine + Ammonium + Pyruvate  (cytosol)
   Genes: k141_12_147 or k141_12_347 or k141_12_47 or k141_6_221

25. O-succinylhomoserine lyase (L-cysteine), EC 2.5.1.48
   L-Cysteine + O-Succinyl-L-homoserine → L-Cystathionine + H+ + Succinate  (cytosol)
   Genes: k141_12_147 or k141_6_221

26. Homoserine O trans acetylase, EC 2.3.1.31
   Acetyl-CoA + L-Homoserine → O Acetyl L homoserine + CoA  (cytosol)
   Genes: k141_12_147 or k141_23_187

27. O succinylhomoserine lyase  elimination   reversible, EC 2.5.1.48, 4.2.99.9
   H2O + O-Succinyl-L-homoserine → 2-Oxobutanoate + H+ + Ammonium + Succinate  (cytosol)
   Genes: k141_12_147 or k141_6_221

Subsystem: Methionine Metabolism